Vitamin B6 metabolism in Streptococcus urinalis
Subsystem of 149016.0 (lanl/friendlyNets), a genome-scale metabolic model of Streptococcus urinalis. It holds 6 reactions and 6 genes.
The model file names no subsystems; reactions are grouped by the subsystem or pathway that their identifiers have in BiGG, VMH, KEGG or MetaCyc, so a group may be only a fragment of its pathway.

reaction | equation | compartment | EC | gene rule | PMID
rxn03951_c0: NAD-dependent threonine 4-phosphate dehydrogenase | 4-(Phosphonooxy)-threonine + NAD ⇌ 2-Amino-3-oxo-4-phosphonooxybutyrate + NADH + H+ | cytosol | 1.1.1.262 | VEF32374.1 | -
rxn03446_c0: O-Phospho-4-hydroxy-L-threonine phospho-lyase (adding water) | H2O + 4-(Phosphonooxy)-threonine → 4-Hydroxy-L-threonine + Phosphate | cytosol | 4.2.3.1 | VEF33069.1 | -
rxn01807_c0: ATP:pyridoxal 5'-phosphotransferase | PM + ATP → Pyridoxamine phosphate + ADP + H+ | cytosol | 2.7.1.35 | VEF32690.1 | -
rxn03445_c0: O-Phospho-4-hydroxy-L-threonine:2-oxoglutarate aminotransferase | 2-Oxoglutarate + 4-(Phosphonooxy)-threonine ⇌ 2-Oxo-3-hydroxy-4-phosphobutanoate + L-Glutamate | cytosol | 2.6.1.52 | VEF32564.1 or VEF32563.1 | -
rxn00123_c0: pyridoxal-5'-phosphate phosphohydrolase | Pyridoxal phosphate + H2O → Pyridoxal + Phosphate | cytosol | 3.1.3.74 | VEF31931.1 | -
rxn00124_c0: ATP:pyridoxal 5'-phosphotransferase | ATP + Pyridoxal → ADP + Pyridoxal phosphate + H+ | cytosol | 2.7.1.35 | VEF32690.1 | -